Cardiolipin Biosynthesis CL(i-12:0/i-22:0/a-21:0/i-15:0) (SMP0054375, PW055283)

Organism: Homo sapiens
Category: Disease

Steps
1. NADH + Dihydroxyacetone phosphate + Hydrogen Ion => NAD + Glycerol 3-phosphate; catalyst: Glycerol-3-phosphate dehydrogenase [NAD(+)], cytoplasmic (GPD1)
2. Isododecanoyl-CoA + Glycerol 3-phosphate => Coenzyme A + LPA(i-12:0/0:0); catalyst: Glycerol-3-phosphate acyltransferase 1, mitochondrial (GPAM)
3. LPA(i-12:0/0:0) + Isodocosanoyl-CoA => Coenzyme A + PA(i-12:0/i-22:0); catalyst: 1-acyl-sn-glycerol-3-phosphate acyltransferase epsilon (AGPAT5)
4. PA(i-12:0/i-22:0) + Cytidine triphosphate => CDP-DG(i-12:0/i-22:0) + Pyrophosphate; catalyst: Phosphatidate cytidylyltransferase 2 (CDS2); EC 2.7.7.41
5. CDP-DG(i-12:0/i-22:0) + Glycerol 3-phosphate => Cytidine monophosphate + PGP(i-12:0/i-22:0); catalyst: CDP-diacylglycerol--glycerol-3-phosphate 3-phosphatidyltransferase, mitochondrial (PGS1); EC 2.7.8.5
6. Water + PGP(i-12:0/i-22:0) => PG(i-12:0/i-22:0) + Phosphate; catalyst: Phosphatidylglycerophosphatase and protein-tyrosine phosphatase 1 (PTPMT1)
7. PG(i-12:0/i-22:0) + CDP-DG(a-21:0/i-15:0) => Cytidine monophosphate + CL(i-12:0/i-22:0/a-21:0/i-15:0); catalyst: Cardiolipin synthase (CRLS1)

Linked pathways
Glycolysis via Dihydroxyacetone phosphate

Proteins
Phosphatidate cytidylyltransferase 2 (CDS2, O95674); Cardiolipin synthase (CRLS1, Q9UJA2); CDP-diacylglycerol--glycerol-3-phosphate 3-phosphatidyltransferase, mitochondrial (PGS1, Q32NB8); Glycerol-3-phosphate acyltransferase 1, mitochondrial (GPAM, Q9HCL2); Glycerol-3-phosphate dehydrogenase [NAD(+)], cytoplasmic (GPD1, P21695); Phosphatidylglycerophosphatase and protein-tyrosine phosphatase 1 (PTPMT1, Q8WUK0); 1-acyl-sn-glycerol-3-phosphate acyltransferase epsilon (AGPAT5, Q9NUQ2)

Metabolites
CDP-DG(a-21:0/i-15:0); CDP-DG(i-12:0/i-22:0); CL(i-12:0/i-22:0/a-21:0/i-15:0); Coenzyme A; Cytidine monophosphate; Cytidine triphosphate; Dihydroxyacetone phosphate; Glycerol 3-phosphate; Hydrogen Ion; Isodocosanoyl-CoA; Isododecanoyl-CoA; LPA(i-12:0/0:0); NAD; NADH; PA(i-12:0/i-22:0); PG(i-12:0/i-22:0); PGP(i-12:0/i-22:0); Phosphate; Pyrophosphate; Water

Description
Cardiolipin (CL) is an important component of the inner mitochondrial membrane where it constitutes about 20% of the total lipid composition. It is essential for the optimal function of numerous enzymes that are involved in mitochondrial energy metabolism. (Wikipedia) Cardiolipin biosynthesis occurs mainly in the mitochondria, but there also exists an alternative synthesis route for CDP-diacylglycerol that takes place in the endoplasmic reticulum. This second route may supplement this pathway. All membrane-localized enzymes are coloured dark green in the image. First, dihydroxyacetone phosphate (or glycerone phosphate) from glycolysis is used by the cytosolic enzyme glycerol-3-phosphate dehydrogenase [NAD(+)] to synthesize sn-glycerol 3-phosphate. Second, the mitochondrial outer membrane enzyme glycerol-3-phosphate acyltransferase esterifies an acyl-group to the sn-1 position of sn-glycerol 3-phosphate to form 1-acyl-sn-glycerol 3-phosphate (lysophosphatidic acid or LPA). Third, the enzyme 1-acyl-sn-glycerol-3-phosphate acyltransferase converts LPA into phosphatidic acid (PA or 1,2-diacyl-sn-glycerol 3-phosphate) by esterifying an acyl-group to the sn-2 position of the glycerol backbone. PA is then transferred to the inner mitochondrial membrane to continue cardiolipin synthesis. Fourth, magnesium-dependent phosphatidate cytidylyltransferase catalyzes the conversion of PA into CDP-diacylglycerol. Fifth, CDP-diacylglycerol--glycerol-3-phosphate 3-phosphatidyltransferase synthesizes phosphatidylglycerophosphate (PGP). Sixth, phosphatidylglycerophosphatase and protein-tyrosine phosphatase dephosphorylates PGP to form phosphatidylglycerol (PG). Last, cardiolipin synthase catalyzes the synthesis of cardiolipin by transferring a phosphatidyl group from a second CDP-diacylglycerol to PG. It requires a divalent metal cation cofactor. Newly synthesized cardiolipins undergo remodeling, a process carried out by the enzyme tafazzin. A mutated tafazzin gene disrupts this post-synthetic remodeling and causes Barth syndrome (BTHS), an X-linked human disease (PMID: 16973164). BTHS patients seem to lack acyl specificity and consequently, many potential cardiolipin species can exist (PMID: 16226238).

References
PMID 16678169, PMID 21173190, PMID 22409430, PMID 18238778, PMID 16460752, PMID 24549054, PMID 7772607, PMID 14702039, PMID 17974005